One subsystem of Gut microbiome atlas model msp_0396, a genome-scale metabolic model of Adlercreutzia equolifaciens (metagenomic species pangenome msp_0396): 4 reactions.
The model file names no subsystems; reactions are grouped by the subsystem or pathway that their identifiers have in BiGG, VMH, KEGG or MetaCyc, so a group may be only a fragment of its pathway.

- NADH + H+ + 2-Inosose → NAD + L-Inositol in the cytosol. myo-Inositol:NAD+ 2-oxidoreductase (EC 1.1.1.18), no gene assigned.
- H2O + Inositol 3-phosphate → Phosphate + H+ + L-Inositol in the cytosol. 1D-myo-Inositol 3-phosphate phosphahydrolase (EC 3.1.3.25), no gene assigned.
- Glucose-1-phosphate + TTP ⇌ PPi + dTDPglucose in the cytosol. dTTP:alpha-D-glucose-1-phosphate thymidylyltransferase (EC 2.7.7.24, 2.7.7.33), no gene assigned.
- dTDPglucose → H2O + dTDP-4-oxo-6-deoxy-D-glucose in the cytosol. dTDPglucose 4,6-hydro-lyase (EC 4.2.1.46), no gene assigned.

Subsystem: Streptomycin biosynthesis